Urea cycle in Haemophilus parainfluenzae ATCC 33392
Subsystem of AGORA2 Haemophilus parainfluenzae ATCC 33392, a genome-scale metabolic model of Haemophilus parainfluenzae ATCC 33392, version 2.01. It holds 4 reactions and 5 genes.
Reactions are grouped by the subsystem they have in other AGORA2 strains.

reaction | equation | compartment | EC | gene rule | PMID
L-Glutamate 5-Semialdehyde Dehydratase (Spontaneous) | L-Glutamate 5-semialdehyde -> 1-Pyrroline-5-carboxylate + Water + proton | cytoplasm | - | - | -
Glycine Amidinotransferase, Cytosolic | L-arginine + Glycine <-> guanidinoacetic acid + Ornithine | cytoplasm | 2.1.4.1 | HMPREF9953_RS09295 or tal | -
ornithine carbamoyltransferase | Carbamoyl phosphate + Ornithine <-> L-citrulline + proton + hydrogenphosphate | cytoplasm | 2.1.3.3 | 888828.3.1651_21.peg | -
Ornithine Decarboxylase | proton + Ornithine -> Carbon dioxide + Putrescine | cytoplasm | 4.1.1.17 | HMPREF9953_RS04805 or lysA | -